SRR9220567.asm1 (Gibbons-Lab/2021_microbiome_course_data): Methylglyoxal Metabolism
Organism: an organism or community that the file does not name
8 reactions and 18 genes.
The model file names no subsystems; reactions are grouped by the subsystem or pathway that their identifiers have in BiGG, VMH, KEGG or MetaCyc, so a group may be only a fragment of its pathway.

1. Aminoacetone:oxygen oxidoreductase(deaminating)(flavin-containing), EC 1.4.3.21, 1.4.3.4, 1.4.3.6
   Aminoacetone + H2O + O2 => Hydrogen peroxide + Methylglyoxal + Ammonium  (cytosol)
   Genes: k141_429_12

2. Aldose reductase (methylglyoxal), EC 1.1.1.-
   H+ + Methylglyoxal + Nicotinamide adenine dinucleotide phosphate - reduced => Acetol cytosol + Nicotinamide adenine dinucleotide phosphate  (cytosol)
   Genes: k141_148_64 or k141_148_73 or k141_283_110 or k141_292_39 or k141_312_88 or k141_359_2 or k141_451_48 or k141_480_16 or k141_486_133 or k141_492_55

3. Glyoxalase III, EC 4.2.1.130
   H2O + Methylglyoxal => H+ + D-Lactate  (cytosol)
   Genes: k141_479_2

4. D-Lactaldehyde:NAD+ 1-oxidoreductase, EC 1.1.1.78, 1.1.1.79
   H+ + Methylglyoxal + Nicotinamide adenine dinucleotide - reduced => D-Lactaldehyde + Nicotinamide adenine dinucleotide  (cytosol)
   Genes: k141_148_73 or k141_312_23 or k141_492_55

5. Lacaldehyde reductase (R-propane-1,2-diol forming), EC 1.1.1.77
   H+ + D-Lactaldehyde + Nicotinamide adenine dinucleotide - reduced <=> (R)-Propane-1,2-diol + Nicotinamide adenine dinucleotide  (cytosol)
   Genes: k141_148_73 or k141_492_22

6. Lactoylglutathione lyase, EC 4.4.1.5
   Reduced glutathione + Methylglyoxal => (R)-S-Lactoylglutathione  (cytosol)
   Genes: k141_451_16 or k141_479_2 or k141_503_15

7. Hydroxyacylglutathione hydrolase, EC 3.1.2.6
   H2O + (R)-S-Lactoylglutathione => Reduced glutathione + H+ + D-Lactate  (cytosol)
   Genes: k141_359_7 or k141_479_2

8. Methylglyoxal synthase, EC 4.2.3.3
   Dihydroxyacetone phosphate => Methylglyoxal + Phosphate  (cytosol)
   Genes: k141_25_55 (can also be spontaneous)